One subsystem of Bifidobacterium longum infantis ATCC 15697 (SysBioengLab/iLR578), a genome-scale metabolic model of Bifidobacterium longum subsp. infantis: 3 reactions and 1 gene.

reaction | equation | compartment | EC | gene rule | PMID
Dimethylallyltranstransferase | Dimethylallyl diphosphate + Isopentenyl diphosphate → Geranyl diphosphate + Diphosphate | cytosol | 2.5.1.1 | - | -
Geranyltranstransferase | Geranyl diphosphate + Isopentenyl diphosphate → Farnesyl diphosphate + Diphosphate | cytosol | 2.5.1.10 | - | -
Farnesyltranstransferase (Trans, Trans, Cis-Geranylgeranyl Diphosphate-Generating) | Farnesyl diphosphate + Isopentenyl diphosphate → Diphosphate + trans,trans,cis-Geranylgeranyl diphosphate | cytosol | 2.5.1.- | Blon_0783 | -

Subsystem: Cholesterol metabolism